Transport, Inner Membrane in Escherichia coli str. K-12 substr. MG1655 (part 2 of 2)
Subsystem of mannoseaerobicNH4 (SBRG/MetPath), a genome-scale metabolic model of Escherichia coli str. K-12 substr. MG1655. It holds 332 reactions and 248 genes.

172. Na+/myo-inositol symporter (periplasm) (INOSTt4pp)
   Myo-Inositol [periplasm] + Sodium [periplasm] → Myo-Inositol [cytosol] + Sodium [cytosol]
   Genes: yidK

173. Inosine transport in via proton symport (periplasm) (INSt2pp_copy1)
   H+ [periplasm] + Inosine [periplasm] → H+ [cytosol] + Inosine [cytosol]
   Genes: nupG

174. Inosine transport in via proton symport (periplasm) (INSt2pp_copy2)
   H+ [periplasm] + Inosine [periplasm] ⇌ H+ [cytosol] + Inosine [cytosol]
   Genes: xapB

175. Isethionate transport via ABC system (periplasm) (ISETACabcpp)
   ATP [cytosol] + H2O [cytosol] + Isethionic acid [periplasm] → ADP [cytosol] + H+ [cytosol] + Isethionic acid [cytosol] + Phosphate [cytosol]
   Genes: (tauA and tauB and tauC) or (ssuA and ssuB and ssuC)

176. KDO(2)-lipid IV A transport via ABC system (periplasm) (K2L4Aabcpp)
   ATP [cytosol] + H2O [cytosol] + KDO(2)-lipid IV(A) [cytosol] → ADP [cytosol] + H+ [cytosol] + Phosphate [cytosol] + KDO(2)-lipid IV(A) [periplasm]
   Genes: msbA

177. L-lactate reversible transport via proton symport (periplasm) (L_LACt2rpp)
   H+ [periplasm] + L-Lactate [periplasm] ⇌ H+ [cytosol] + L-Lactate [cytosol]
   Genes: lldP or glcA

178. L-alanyl-D-glutamate transport in via proton symport (periplasm) (LALADGLUtpp)
   L-alanine-D-glutamate [periplasm] + H+ [periplasm] → L-alanine-D-glutamate [cytosol] + H+ [cytosol]
   Genes: dtpA or dtpB or dtpC or dtpD

179. L-alanyl-L-glutamate transport in via proton symport (periplasm) (LALALGLUtpp)
   L-alanine-L-glutamate [periplasm] + H+ [periplasm] → L-alanine-L-glutamate [cytosol] + H+ [cytosol]
   Genes: dtpA or dtpB or dtpC or dtpD

180. L-leucine transport via ABC system (periplasm) (LEUabcpp)
   ATP [cytosol] + H2O [cytosol] + L-Leucine [periplasm] → ADP [cytosol] + H+ [cytosol] + L-Leucine [cytosol] + Phosphate [cytosol]
   Genes: (livF and livG and livH and livJ and livM) or (livF and livG and livH and livK and livM)

181. L-leucine reversible transport via proton symport (periplasm) (LEUt2rpp)
   H+ [periplasm] + L-Leucine [periplasm] ⇌ H+ [cytosol] + L-Leucine [cytosol]
   Genes: brnQ

182. Lipoate transport via proton symport (periplasm) (LIPOt2pp)
   H+ [periplasm] + Lipoate [periplasm] → H+ [cytosol] + Lipoate [cytosol]

183. L-Lyxose transport via proton symport (periplasm) (LYXt2pp)
   H+ [periplasm] + L-Lyxose [periplasm] → H+ [cytosol] + L-Lyxose [cytosol]
   Genes: rhaT

184. D-Malate transport via proton symport (2 H) (periplasm) (MALDt2_2pp)
   2 H+ [periplasm] + D-Malate [periplasm] → 2 H+ [cytosol] + D-Malate [cytosol]
   Genes: dctA

185. Maltohexaose transport via ABC system (periplasm) (MALTHXabcpp)
   ATP [cytosol] + H2O [cytosol] + Maltohexaose [periplasm] → ADP [cytosol] + H+ [cytosol] + Maltohexaose [cytosol] + Phosphate [cytosol]
   Genes: malE and malF and malG and malK

186. Maltopentaose transport via ABC system (periplasm) (MALTPTabcpp)
   ATP [cytosol] + H2O [cytosol] + Maltopentaose [periplasm] → ADP [cytosol] + H+ [cytosol] + Maltopentaose [cytosol] + Phosphate [cytosol]
   Genes: malE and malF and malG and malK

187. Maltotriose transport via ABC system (periplasm) (MALTTRabcpp), EC 3.6.3
   ATP [cytosol] + H2O [cytosol] + Maltotriose [periplasm] → ADP [cytosol] + H+ [cytosol] + Maltotriose [cytosol] + Phosphate [cytosol]
   Genes: malE and malF and malG and malK

188. Maltotetraose transport via ABC system (periplasm) (MALTTTRabcpp), EC 3.6.3
   ATP [cytosol] + H2O [cytosol] + Maltotetraose [periplasm] → ADP [cytosol] + H+ [cytosol] + Maltotetraose [cytosol] + Phosphate [cytosol]
   Genes: malE and malF and malG and malK

189. Maltose transport via ABC system (periplasm) (MALTabcpp), EC 3.6.3.19
   ATP [cytosol] + H2O [cytosol] + Maltose [periplasm] → ADP [cytosol] + H+ [cytosol] + Maltose [cytosol] + Phosphate [cytosol]
   Genes: malE and malF and malG and malK

190. Maltose transport via PEP:Pyr PTS (periplasm) (MALTptspp)
   Phosphoenolpyruvate [cytosol] + Maltose [periplasm] → Maltose 6'-phosphate [cytosol] + Pyruvate [cytosol]
   Genes: crr and malX and ptsH and ptsI

191. Mannose-6-phosphate transport via phosphate antiport (periplasm) (MAN6Pt6_2pp)
   2 Phosphate [cytosol] + D-Mannose 6-phosphate [periplasm] → D-Mannose 6-phosphate [cytosol] + 2 Phosphate [periplasm]
   Genes: uhpT

192. 2-O-alpha-mannosyl-D-glycerate transport via PEP:Pyr PTS (periplasm) (MANGLYCptspp)
   Phosphoenolpyruvate [cytosol] + 2(alpha-D-Mannosyl)-D-glycerate [periplasm] → 2(alpha-D-Mannosyl-6-phosphate)-D-glycerate [cytosol] + Pyruvate [cytosol]
   Genes: mngA and ptsH and ptsI

193. D-mannose transport via PEP:Pyr PTS (periplasm) (MANptspp)
   Phosphoenolpyruvate [cytosol] + D-Mannose [periplasm] → D-Mannose 6-phosphate [cytosol] + Pyruvate [cytosol]
   Genes: manX and manY and manZ and ptsH and ptsI

194. Methanol reversible transport via diffusion (periplasm) (MEOHtrpp)
   Methanol [periplasm] ⇌ Methanol [cytosol]
   Genes: none (spontaneous)

195. D-methionine transport via ABC system (periplasm) (METDabcpp)
   ATP [cytosol] + H2O [cytosol] + D-Methionine [periplasm] → ADP [cytosol] + H+ [cytosol] + D-Methionine [cytosol] + Phosphate [cytosol]
   Genes: metI and metN and metQ

196. L-methionine S-oxide transport via ABC system (periplasm) (METSOX1abcpp)
   ATP [cytosol] + H2O [cytosol] + L-Methionine Sulfoxide [periplasm] → ADP [cytosol] + H+ [cytosol] + L-Methionine Sulfoxide [cytosol] + Phosphate [cytosol]

197. L-methionine R-oxide transport via ABC system (periplasm) (METSOX2abcpp)
   ATP [cytosol] + H2O [cytosol] + L-methionine-R-sulfoxide [periplasm] → ADP [cytosol] + H+ [cytosol] + L-methionine-R-sulfoxide [cytosol] + Phosphate [cytosol]

198. L-methionine transport via ABC system (periplasm) (METabcpp)
   ATP [cytosol] + H2O [cytosol] + L-Methionine [periplasm] → ADP [cytosol] + H+ [cytosol] + L-Methionine [cytosol] + Phosphate [cytosol]
   Genes: metI and metN and metQ

199. S-methylmethionine permease (periplasm) (MMETt2pp)
   H+ [periplasm] + S-Methyl-L-methionine [periplasm] → H+ [cytosol] + S-Methyl-L-methionine [cytosol]
   Genes: mmuP

200. Mannitol transport via PEP:Pyr PTS (periplasm) (MNLptspp)
   Phosphoenolpyruvate [cytosol] + D-Mannitol [periplasm] → D-Mannitol 1-phosphate [cytosol] + Pyruvate [cytosol]
   Genes: mtlA and ptsH and ptsI

201. Manganese (Mn+2) transport in via proton symport (periplasm) (MNt2pp)
   H+ [periplasm] + Mn2+ [periplasm] → H+ [cytosol] + Mn2+ [cytosol]
   Genes: mntH

202. Methanesulfonate transport via ABC system (periplasm) (MSO3abcpp)
   ATP [cytosol] + H2O [cytosol] + Methanesulfonate [periplasm] → ADP [cytosol] + H+ [cytosol] + Methanesulfonate [cytosol] + Phosphate [cytosol]
   Genes: ssuA and ssuB and ssuC

203. Nicotinic acid uptake (periplasm) (NACtpp)
   Nicotinate [periplasm] → Nicotinate [cytosol]

204. NMN permease (periplasm) (NMNPtpp)
   NMN [periplasm] → NMN [cytosol]
   Genes: pnuC

205. NMN transport via NMN glycohydrolase (periplasm) (NMNt7pp), EC 3.2.2.14
   H2O [cytosol] + NMN [periplasm] → H+ [cytosol] + Nicotinamide [cytosol] + Alpha-D-Ribose 5-phosphate [cytosol]

206. Orotate transport via proton symport (2 H) (periplasm) (OROTt2_2pp)
   2 H+ [periplasm] + Orotate [periplasm] → 2 H+ [cytosol] + Orotate [cytosol]
   Genes: dctA

207. Phosphatidate transport via ABC system (n-C12:0, periplasm) (PA120abcpp)
   ATP [cytosol] + H2O [cytosol] + 1,2-didodecanoyl-sn-glycerol 3-phosphate [cytosol] → ADP [cytosol] + H+ [cytosol] + Phosphate [cytosol] + 1,2-didodecanoyl-sn-glycerol 3-phosphate [periplasm]
   Genes: msbA

208. Phosphatidate transport via ABC system (n-C14:0, periplasm) (PA140abcpp)
   ATP [cytosol] + H2O [cytosol] + 1,2-ditetradecanoyl-sn-glycerol 3-phosphate [cytosol] → ADP [cytosol] + H+ [cytosol] + Phosphate [cytosol] + 1,2-ditetradecanoyl-sn-glycerol 3-phosphate [periplasm]
   Genes: msbA

209. Phosphatidate transport via ABC system (n-C14:1, periplasm) (PA141abcpp)
   ATP [cytosol] + H2O [cytosol] + 1,2-ditetradec-7-enoyl-sn-glycerol 3-phosphate [cytosol] → ADP [cytosol] + H+ [cytosol] + Phosphate [cytosol] + 1,2-ditetradec-7-enoyl-sn-glycerol 3-phosphate [periplasm]
   Genes: msbA

210. Phosphatidate transport via ABC system (n-C16:0, periplasm) (PA160abcpp)
   ATP [cytosol] + H2O [cytosol] + 1,2-dihexadecanoyl-sn-glycerol 3-phosphate [cytosol] → ADP [cytosol] + H+ [cytosol] + Phosphate [cytosol] + 1,2-dihexadecanoyl-sn-glycerol 3-phosphate [periplasm]
   Genes: msbA

211. Phosphatidate transport via ABC system (n-C16:1, periplasm) (PA161abcpp)
   ATP [cytosol] + H2O [cytosol] + 1,2-dihexadec-9-enoyl-sn-glycerol 3-phosphate [cytosol] → ADP [cytosol] + H+ [cytosol] + Phosphate [cytosol] + 1,2-dihexadec-9-enoyl-sn-glycerol 3-phosphate [periplasm]
   Genes: msbA

212. Phosphatidate transport via ABC system (n-C18:0, periplasm) (PA180abcpp)
   ATP [cytosol] + H2O [cytosol] + 1,2-dioctadecanoyl-sn-glycerol 3-phosphate [cytosol] → ADP [cytosol] + H+ [cytosol] + Phosphate [cytosol] + 1,2-dioctadecanoyl-sn-glycerol 3-phosphate [periplasm]
   Genes: msbA

213. Phosphatidate transport via ABC system (n-C18:1, periplasm) (PA181abcpp)
   ATP [cytosol] + H2O [cytosol] + 1,2-dioctadec-11-enoyl-sn-glycerol 3-phosphate [cytosol] → ADP [cytosol] + H+ [cytosol] + Phosphate [cytosol] + 1,2-dioctadec-11-enoyl-sn-glycerol 3-phosphate [periplasm]
   Genes: msbA

214. Phenylacetaldehyde reversible transport via proton symport (periplasm) (PACALDt2rpp)
   H+ [periplasm] + Phenylacetaldehyde [periplasm] ⇌ H+ [cytosol] + Phenylacetaldehyde [cytosol]

215. Phosphatidylethanolamine transport via ABC system (n-C12:0, periplasm) (PE120abcpp)
   ATP [cytosol] + H2O [cytosol] + Phosphatidylethanolamine (didodecanoyl, n-C12:0) [cytosol] → ADP [cytosol] + H+ [cytosol] + Phosphate [cytosol] + Phosphatidylethanolamine (didodecanoyl, n-C12:0) [periplasm]
   Genes: msbA

216. Phosphatidylethanolamine transport via ABC system (n-C14:0, periplasm) (PE140abcpp)
   ATP [cytosol] + H2O [cytosol] + Phosphatidylethanolamine (ditetradecanoyl, n-C14:0) [cytosol] → ADP [cytosol] + H+ [cytosol] + Phosphate [cytosol] + Phosphatidylethanolamine (ditetradecanoyl, n-C14:0) [periplasm]
   Genes: msbA

217. Phosphatidylethanolamine transport via ABC system (n-C14:1, periplasm) (PE141abcpp)
   ATP [cytosol] + H2O [cytosol] + Phosphatidylethanolamine (ditetradec-7-enoyl, n-C14:1) [cytosol] → ADP [cytosol] + H+ [cytosol] + Phosphate [cytosol] + Phosphatidylethanolamine (ditetradec-7-enoyl, n-C14:1) [periplasm]
   Genes: msbA

218. Phosphatidylethanolamine transport via ABC system (n-C16:0, periplasm) (PE160abcpp)
   ATP [cytosol] + H2O [cytosol] + Phosphatidylethanolamine (dihexadecanoyl, n-C16:0) [cytosol] → ADP [cytosol] + H+ [cytosol] + Phosphate [cytosol] + Phosphatidylethanolamine (dihexadecanoyl, n-C16:0) [periplasm]
   Genes: msbA

219. Phosphatidylethanolamine transport via ABC system (n-C16:1, periplasm) (PE161abcpp)
   ATP [cytosol] + H2O [cytosol] + Phosphatidylethanolamine (dihexadec-9enoyl, n-C16:1) [cytosol] → ADP [cytosol] + H+ [cytosol] + Phosphate [cytosol] + Phosphatidylethanolamine (dihexadec-9enoyl, n-C16:1) [periplasm]
   Genes: msbA

220. Phosphatidylethanolamine transport via ABC system (n-C18:0, periplasm) (PE180abcpp)
   ATP [cytosol] + H2O [cytosol] + Phosphatidylethanolamine (dioctadecanoyl, n-C18:0) [cytosol] → ADP [cytosol] + H+ [cytosol] + Phosphate [cytosol] + Phosphatidylethanolamine (dioctadecanoyl, n-C18:0) [periplasm]
   Genes: msbA

221. Phosphatidylethanolamine transport via ABC system (n-C18:1, periplasm) (PE181abcpp)
   ATP [cytosol] + H2O [cytosol] + Phosphatidylethanolamine (dioctadec-11-enoyl, n-C18:1) [cytosol] → ADP [cytosol] + H+ [cytosol] + Phosphate [cytosol] + Phosphatidylethanolamine (dioctadec-11-enoyl, n-C18:1) [periplasm]
   Genes: msbA

222. Phosphatidylglycerol transport via ABC system (n-C12:0, periplasm) (PG120abcpp)
   ATP [cytosol] + H2O [cytosol] + Phosphatidylglycerol (didodecanoyl, n-C12:0) [cytosol] → ADP [cytosol] + H+ [cytosol] + Phosphate [cytosol] + Phosphatidylglycerol (didodecanoyl, n-C12:0) [periplasm]
   Genes: msbA

223. Phosphatidylglycerol transport via ABC system (n-C14:0, periplasm) (PG140abcpp)
   ATP [cytosol] + H2O [cytosol] + Phosphatidylglycerol (ditetradecanoyl, n-C14:0) [cytosol] → ADP [cytosol] + H+ [cytosol] + Phosphate [cytosol] + Phosphatidylglycerol (ditetradecanoyl, n-C14:0) [periplasm]
   Genes: msbA

224. Phosphatidylglycerol transport via ABC system (n-C14:1, periplasm) (PG141abcpp)
   ATP [cytosol] + H2O [cytosol] + Phosphatidylglycerol (ditetradec-7-enoyl, n-C14:1) [cytosol] → ADP [cytosol] + H+ [cytosol] + Phosphate [cytosol] + Phosphatidylglycerol (ditetradec-7-enoyl, n-C14:1) [periplasm]
   Genes: msbA

225. Phosphatidylglycerol transport via ABC system (n-C16:0, periplasm) (PG160abcpp)
   ATP [cytosol] + H2O [cytosol] + Phosphatidylglycerol (dihexadecanoyl, n-C16:0) [cytosol] → ADP [cytosol] + H+ [cytosol] + Phosphate [cytosol] + Phosphatidylglycerol (dihexadecanoyl, n-C16:0) [periplasm]
   Genes: msbA

226. Phosphatidylglycerol transport via ABC system (n-C16:1, periplasm) (PG161abcpp)
   ATP [cytosol] + H2O [cytosol] + Phosphatidylglycerol (dihexadec-9-enoyl, n-C16:1) [cytosol] → ADP [cytosol] + H+ [cytosol] + Phosphate [cytosol] + Phosphatidylglycerol (dihexadec-9-enoyl, n-C16:1) [periplasm]
   Genes: msbA

227. Phosphatidylglycerol transport via ABC system (n-C18:0, periplasm) (PG180abcpp)
   ATP [cytosol] + H2O [cytosol] + Phosphatidylglycerol (dioctadecanoyl, n-C18:0) [cytosol] → ADP [cytosol] + H+ [cytosol] + Phosphate [cytosol] + Phosphatidylglycerol (dioctadecanoyl, n-C18:0) [periplasm]
   Genes: msbA

228. Phosphatidylglycerol transport via ABC system (n-C18:1, periplasm) (PG181abcpp)
   ATP [cytosol] + H2O [cytosol] + Phosphatidylglycerol (dioctadec-11-enoyl, n-C18:1) [cytosol] → ADP [cytosol] + H+ [cytosol] + Phosphate [cytosol] + Phosphatidylglycerol (dioctadec-11-enoyl, n-C18:1) [periplasm]
   Genes: msbA

229. Phosphatidylglycerophosphate transport via ABC system (n-C12:0, periplasm) (PGP120abcpp)
   ATP [cytosol] + H2O [cytosol] + Phosphatidylglycerophosphate (didodecanoyl, n-C12:0) [cytosol] → ADP [cytosol] + H+ [cytosol] + Phosphate [cytosol] + Phosphatidylglycerophosphate (didodecanoyl, n-C12:0) [periplasm]
   Genes: msbA

230. Phosphatidylglycerophosphate transport via ABC system (n-C14:0, periplasm) (PGP140abcpp)
   ATP [cytosol] + H2O [cytosol] + Phosphatidylglycerophosphate (ditetradecanoyl, n-C14:0) [cytosol] → ADP [cytosol] + H+ [cytosol] + Phosphate [cytosol] + Phosphatidylglycerophosphate (ditetradecanoyl, n-C14:0) [periplasm]
   Genes: msbA

231. Phosphatidylglycerophosphate transport via ABC system (n-C14:1, periplasm) (PGP141abcpp)
   ATP [cytosol] + H2O [cytosol] + Phosphatidylglycerophosphate (ditetradec-7-enoyl, n-C14:1) [cytosol] → ADP [cytosol] + H+ [cytosol] + Phosphate [cytosol] + Phosphatidylglycerophosphate (ditetradec-7-enoyl, n-C14:1) [periplasm]
   Genes: msbA

232. Phosphatidylglycerophosphate transport via ABC system (n-C16:0, periplasm) (PGP160abcpp)
   ATP [cytosol] + H2O [cytosol] + Phosphatidylglycerophosphate (dihexadecanoyl, n-C16:0) [cytosol] → ADP [cytosol] + H+ [cytosol] + Phosphate [cytosol] + Phosphatidylglycerophosphate (dihexadecanoyl, n-C16:0) [periplasm]
   Genes: msbA

233. Phosphatidylglycerophosphate transport via ABC system (n-C16:1, periplasm) (PGP161abcpp)
   ATP [cytosol] + H2O [cytosol] + Phosphatidylglycerophosphate (dihexadec-9-enoyl, n-C16:1) [cytosol] → ADP [cytosol] + H+ [cytosol] + Phosphate [cytosol] + Phosphatidylglycerophosphate (dihexadec-9-enoyl, n-C16:1) [periplasm]
   Genes: msbA

234. Phosphatidylglycerophosphate transport via ABC system (n-C18:0, periplasm) (PGP180abcpp)
   ATP [cytosol] + H2O [cytosol] + Phosphatidylglycerophosphate (dioctadecanoyl, n-C18:0) [cytosol] → ADP [cytosol] + H+ [cytosol] + Phosphate [cytosol] + Phosphatidylglycerophosphate (dioctadecanoyl, n-C18:0) [periplasm]
   Genes: msbA

235. Phosphatidylglycerophosphate transport via ABC system (n-C18:1, periplasm) (PGP181abcpp)
   ATP [cytosol] + H2O [cytosol] + Phosphatidylglycerophosphate (dioctadec-11-enoyl, n-C18:1) [cytosol] → ADP [cytosol] + H+ [cytosol] + Phosphate [cytosol] + Phosphatidylglycerophosphate (dioctadec-11-enoyl, n-C18:1) [periplasm]
   Genes: msbA

236. Protoheme transport via ABC system (periplasm) (PHEMEabcpp), EC 3.6.3.41
   ATP [cytosol] + H2O [cytosol] + Protoheme [cytosol] → ADP [cytosol] + H+ [cytosol] + Phosphate [cytosol] + Protoheme [periplasm]
   Genes: ccmA and ccmB and ccmC and ccmD and ccmE

237. L-phenylalanine reversible transport via proton symport (periplasm) (PHEt2rpp)
   H+ [periplasm] + L-Phenylalanine [periplasm] ⇌ H+ [cytosol] + L-Phenylalanine [cytosol]
   Genes: yddG or aroP or pheP

238. Pantothenate sodium symporter (periplasm) (PNTOt4pp)
   Sodium [periplasm] + (R)-Pantothenate [periplasm] → Sodium [cytosol] + (R)-Pantothenate [cytosol]
   Genes: panF

239. Propanal transport via channel (periplasm) (PPALtpp)
   Propanal [cytosol] ⇌ Propanal [periplasm]

240. Na+/Propionate symporter (periplasm) (PPAt4pp)
   Sodium [periplasm] + Propionate (n-C3:0) [periplasm] → Sodium [cytosol] + Propionate (n-C3:0) [cytosol]
   Genes: putP

241. 3-phenylpropionate transport via proton symport, reversible (periplasm) (PPPNt2rpp)
   H+ [periplasm] + Phenylpropanoate [periplasm] ⇌ H+ [cytosol] + Phenylpropanoate [cytosol]
   Genes: hcaT

242. L-Prolinylglycine (Pro-Gly) transport via ABC system (periplasm) (PROGLYabcpp)
   ATP [cytosol] + H2O [cytosol] + L-Prolinylglycine [periplasm] → ADP [cytosol] + H+ [cytosol] + Phosphate [cytosol] + L-Prolinylglycine [cytosol]
   Genes: dppA and dppB and dppC and dppD and dppF

243. L-proline transport via ABC system (periplasm) (PROabcpp)
   ATP [cytosol] + H2O [cytosol] + L-Proline [periplasm] → ADP [cytosol] + H+ [cytosol] + Phosphate [cytosol] + L-Proline [cytosol]
   Genes: proV and proW and proX

244. L-proline reversible transport via proton symport (periplasm) (PROt2rpp)
   H+ [periplasm] + L-Proline [periplasm] ⇌ H+ [cytosol] + L-Proline [cytosol]
   Genes: proP

245. Na+/Proline-L symporter (periplasm) (PROt4pp)
   Sodium [periplasm] + L-Proline [periplasm] → Sodium [cytosol] + L-Proline [cytosol]
   Genes: putP

246. Psicoselysine transport via proton symport (periplasm) (PSCLYSt2pp)
   H+ [periplasm] + Psicoselysine [periplasm] → H+ [cytosol] + Psicoselysine [cytosol]
   Genes: frlA

247. Putrescine transport via ABC system (periplasm) (PTRCabcpp), EC 3.6.3.31
   ATP [cytosol] + H2O [cytosol] + Putrescine [periplasm] → ADP [cytosol] + H+ [cytosol] + Phosphate [cytosol] + Putrescine [cytosol]
   Genes: (potF and potG and potH and potI) or (potA and potB and potC and potD) or (ydcS and ydcT and ydcU and ydcV)

248. Putrescine/ornithine antiporter (periplasm) (PTRCORNt7pp)
   Ornithine [cytosol] + Putrescine [periplasm] ⇌ Putrescine [cytosol] + Ornithine [periplasm]
   Genes: potE

249. Arginine/ornithine antiporter (periplasm) (ARGORNt7pp)
   Ornithine [cytosol] + L-Arginine [periplasm] ⇌ L-Arginine [cytosol] + Ornithine [periplasm]
   Genes: ydgI

250. Arginine/agmatine antiport (periplasm) (ARGAGMt7pp)
   Agmatine [cytosol] + L-Arginine [periplasm] ⇌ L-Arginine [cytosol] + Agmatine [periplasm]
   Genes: adiC

251. L-arginine transport out via proton antiport (cytoplasm to periplasm) (ARGt3pp)
   L-Arginine [cytosol] + H+ [periplasm] → H+ [cytosol] + L-Arginine [periplasm]
   Genes: argO

252. L-arginine transport via ABC system (periplasm) (ARGabcpp), EC 3.6.3.21
   ATP [cytosol] + H2O [cytosol] + L-Arginine [periplasm] → ADP [cytosol] + L-Arginine [cytosol] + H+ [cytosol] + Phosphate [cytosol]
   Genes: (argT and hisM and hisP and hisQ) or (artI and artJ and artM and artP and artQ)

253. Ornithine transport via ABC system (periplasm) (ORNabcpp), EC 3.6.3.21
   ATP [cytosol] + H2O [cytosol] + Ornithine [periplasm] → ADP [cytosol] + H+ [cytosol] + Ornithine [cytosol] + Phosphate [cytosol]
   Genes: argT and hisM and hisP and hisQ

254. Putrescine transport in via proton symport (PTRCt2pp)
   H+ [periplasm] + Putrescine [periplasm] → H+ [cytosol] + Putrescine [cytosol]
   Genes: puuP or potE

255. Pyridoxamine import (PYDAMtpp)
   Pyridoxamine [periplasm] → Pyridoxamine [cytosol]

256. Pyridoxine import (PYDXNtpp)
   Pyridoxine [periplasm] → Pyridoxine [cytosol]

257. Pyridoxal import (PYDXtpp)
   Pyridoxal [periplasm] → Pyridoxal [cytosol]

258. Quinate transport (periplasm) (QUIN2tpp)
   Quinate [periplasm] ⇌ Quinate [cytosol]

259. D-ribose transport via ABC system (periplasm) (RIBabcpp), EC 3.6.3.17
   ATP [cytosol] + H2O [cytosol] + D-Ribose [periplasm] → ADP [cytosol] + H+ [cytosol] + Phosphate [cytosol] + D-Ribose [cytosol]
   Genes: (yjfF and ytfQ and ytfR and ytfT) or (rbsA and rbsB and rbsC and rbsD) or (alsA and alsB and alsC)

260. L-rhamnose transport via proton symport (periplasm) (RMNtpp)
   H+ [periplasm] + L-Rhamnose [periplasm] → H+ [cytosol] + L-Rhamnose [cytosol]
   Genes: rhaT

261. D-sorbitol transport via PEP:Pyr PTS (periplasm) (SBTptspp)
   Phosphoenolpyruvate [cytosol] + D-Sorbitol [periplasm] → Pyruvate [cytosol] + D-Sorbitol 6-phosphate [cytosol]
   Genes: ptsH and ptsI and srlA and srlB and srlE

262. L-serine reversible transport via proton symport (periplasm) (SERt2rpp)
   H+ [periplasm] + L-Serine [periplasm] ⇌ H+ [cytosol] + L-Serine [cytosol]
   Genes: sdaC or tdcC

263. L-serine via sodium symport (periplasm) (SERt4pp)
   Sodium [periplasm] + L-Serine [periplasm] → Sodium [cytosol] + L-Serine [cytosol]
   Genes: sstT

264. Shikimate transport in via proton symport (periplasm) (SKMt2pp)
   H+ [periplasm] + Shikimate [periplasm] → H+ [cytosol] + Shikimate [cytosol]
   Genes: shiA

265. Sucrose transport via PEP:Pyr  (periplasm) (SUCptspp)
   Phosphoenolpyruvate [cytosol] + Sucrose [periplasm] → Pyruvate [cytosol] + Sucrose 6-phosphate [cytosol]
   Genes: crr and murP and ptsH and ptsI

266. Sulfoacetate transport via ABC system (periplasm) (SULFACabcpp)
   ATP [cytosol] + H2O [cytosol] + Sulfoacetate [periplasm] → ADP [cytosol] + H+ [cytosol] + Phosphate [cytosol] + Sulfoacetate [cytosol]
   Genes: ssuA and ssuB and ssuC

267. D-tartrate transport via proton symport (3 H) (periplasm) (TARTt2_3pp)
   3 H+ [periplasm] + D-tartrate [periplasm] → 3 H+ [cytosol] + D-tartrate [cytosol]
   Genes: dcuB

268. Taurine transport via ABC system (periplasm) (TAURabcpp), EC 3.6.3.36
   ATP [cytosol] + H2O [cytosol] + Taurine [periplasm] → ADP [cytosol] + H+ [cytosol] + Phosphate [cytosol] + Taurine [cytosol]
   Genes: tauA and tauB and tauC

269. Thiol:disulfide reductase (DsbC) (TDSR1)
   Fused thiol:disulfide interchange protein (reduced) [cytosol] + Protein disulfide isomerase II (oxidized) [periplasm] → Fused thiol:disulfide interchange protein (oxidized) [cytosol] + Protein disulfide isomerase II (reduced) [periplasm]
   Genes: dsbC and dsbD

270. Thiol:disulfide reductase (DsbG) (TDSR2)
   Fused thiol:disulfide interchange protein (reduced) [cytosol] + Periplasmic disulfide isomerase/thiol-disulphide oxidase (oxidized) [periplasm] → Fused thiol:disulfide interchange protein (oxidized) [cytosol] + Periplasmic disulfide isomerase/thiol-disulphide oxidase (reduced) [periplasm]
   Genes: dsbD and dsbG

271. Thymidine transport in via proton symport (periplasm) (THMDt2pp_copy1)
   H+ [periplasm] + Thymidine [periplasm] → H+ [cytosol] + Thymidine [cytosol]
   Genes: nupC or nupG

272. Thymidine transport in via proton symport (periplasm) (THMDt2pp_copy2)
   H+ [periplasm] + Thymidine [periplasm] ⇌ H+ [cytosol] + Thymidine [cytosol]
   Genes: xapB

273. Thiamine transport via ABC system (periplasm) (THMabcpp)
   ATP [cytosol] + H2O [cytosol] + Thiamin [periplasm] → ADP [cytosol] + H+ [cytosol] + Phosphate [cytosol] + Thiamin [cytosol]
   Genes: thiB and thiP and thiQ

274. Thymine transport out via proton antiport (periplasm) (THYMt3pp)
   Thymine [cytosol] + H+ [periplasm] → H+ [cytosol] + Thymine [periplasm]

275. Trehalose transport via PEP:Pyr PTS (periplasm) (TREptspp), EC 2.7.1.69
   Phosphoenolpyruvate [cytosol] + Trehalose [periplasm] → Pyruvate [cytosol] + Alpha,alpha'-Trehalose 6-phosphate [cytosol]
   Genes: crr and ptsH and ptsI and treB

276. L-tryptophan reversible transport via proton symport (periplasm) (TRPt2rpp)
   H+ [periplasm] + L-Tryptophan [periplasm] ⇌ H+ [cytosol] + L-Tryptophan [cytosol]
   Genes: mtr or tnaB or yddG or aroP

277. L-tyrosine reversible transport via proton symport (periplasm) (TYRt2rpp)
   H+ [periplasm] + L-Tyrosine [periplasm] ⇌ H+ [cytosol] + L-Tyrosine [cytosol]
   Genes: yddG or tyrP or aroP or pheP

278. Uracil transport in via proton symport (periplasm) (URAt2pp_copy1)
   H+ [periplasm] + Uracil [periplasm] → H+ [cytosol] + Uracil [cytosol]
   Genes: uraA

279. Uracil transport in via proton symport (periplasm) (URAt2pp_copy2)
   H+ [periplasm] + Uracil [periplasm] ⇌ H+ [cytosol] + Uracil [cytosol]
   Genes: rutG

280. Urea transport via facilitate diffusion (periplasm) (UREAtpp)
   Urea [periplasm] ⇌ Urea [cytosol]
   Genes: glpF

281. Uridine transport in via proton symport (periplasm) (URIt2pp_copy1)
   H+ [periplasm] + Uridine [periplasm] → H+ [cytosol] + Uridine [cytosol]
   Genes: nupC or nupG

282. Uridine transport in via proton symport (periplasm) (URIt2pp_copy2)
   H+ [periplasm] + Uridine [periplasm] ⇌ H+ [cytosol] + Uridine [cytosol]
   Genes: xapB

283. L-valine transport via ABC system (periplasm) (VALabcpp)
   ATP [cytosol] + H2O [cytosol] + L-Valine [periplasm] → ADP [cytosol] + H+ [cytosol] + Phosphate [cytosol] + L-Valine [cytosol]
   Genes: livF and livG and livH and livJ and livM

284. L-valine reversible transport via proton symport (periplasm) (VALt2rpp)
   H+ [periplasm] + L-Valine [periplasm] ⇌ H+ [cytosol] + L-Valine [cytosol]
   Genes: brnQ or (ygaH and ygaZ)

285. Xanthine transport in via proton symport (periplasm) (XANt2pp)
   H+ [periplasm] + Xanthine [periplasm] → H+ [cytosol] + Xanthine [cytosol]
   Genes: xanP or xanQ

286. Xanthine reversible transport (periplasm) (XANtpp)
   Xanthine [periplasm] ⇌ Xanthine [cytosol]

287. Xanthosine transport via proton symport (periplasm) (XTSNt2rpp)
   H+ [periplasm] + Xanthosine [periplasm] ⇌ H+ [cytosol] + Xanthosine [cytosol]
   Genes: xapB

288. L-xylulose transport in via proton symport (periplasm) (XYLUt2pp)
   H+ [periplasm] + L-Xylulose [periplasm] → H+ [cytosol] + L-Xylulose [cytosol]
   Genes: yiaM and yiaN and yiaO

289. D-xylose transport via ABC system (periplasm) (XYLabcpp)
   ATP [cytosol] + H2O [cytosol] + D-Xylose [periplasm] → ADP [cytosol] + H+ [cytosol] + Phosphate [cytosol] + D-Xylose [cytosol]
   Genes: xylF and xylG and xylH

290. D-xylose transport in via proton symport (periplasm) (XYLt2pp)
   H+ [periplasm] + D-Xylose [periplasm] → H+ [cytosol] + D-Xylose [cytosol]
   Genes: xylE

291. L-arabinose transport via ABC system (periplasm) (ARBabcpp), EC 3.6.3.17
   ATP [cytosol] + H2O [cytosol] + L-Arabinose [periplasm] → ADP [cytosol] + L-Arabinose [cytosol] + H+ [cytosol] + Phosphate [cytosol]
   Genes: araF and araG and araH

292. L-arabinose transport via proton symport (periplasm) (ARBt2rpp)
   L-Arabinose [periplasm] + H+ [periplasm] ⇌ L-Arabinose [cytosol] + H+ [cytosol]
   Genes: araE

293. L-arabinose transport via proton antiport (periplasm) (ARBt3ipp)
   L-Arabinose [cytosol] + H+ [periplasm] → H+ [cytosol] + L-Arabinose [periplasm]
   Genes: ydeA

294. Lysine/Cadaverine antiporter (periplasm) (CADVtpp)
   1,5-Diaminopentane [cytosol] + H+ [periplasm] + L-Lysine [periplasm] → H+ [cytosol] + L-Lysine [cytosol] + 1,5-Diaminopentane [periplasm]
   Genes: cadB

295. L-lysine transport out via proton antiport (cytoplasm to periplasm) (LYSt3pp)
   L-Lysine [cytosol] + H+ [periplasm] → H+ [cytosol] + L-Lysine [periplasm]
   Genes: argO

296. L-lysine transport via ABC system (periplasm) (LYSabcpp), EC 3.6.3.21
   ATP [cytosol] + H2O [cytosol] + L-Lysine [periplasm] → ADP [cytosol] + H+ [cytosol] + L-Lysine [cytosol] + Phosphate [cytosol]
   Genes: argT and hisM and hisP and hisQ

297. L-lysine transport in via proton symport (periplasm) (LYSt2pp)
   H+ [periplasm] + L-Lysine [periplasm] → H+ [cytosol] + L-Lysine [cytosol]
   Genes: lysP

298. Citrate transport out via proton antiport (periplasm) (CITt3pp)
   Citrate [cytosol] + H+ [periplasm] → H+ [cytosol] + Citrate [periplasm]

299. Citrate transport via succinate antiport (periplasm) (CITt7pp)
   Succinate [cytosol] + Citrate [periplasm] → Citrate [cytosol] + Succinate [periplasm]
   Genes: citT

300. Succinate transport via proton symport (2 H) (periplasm) (SUCCt2_2pp)
   2 H+ [periplasm] + Succinate [periplasm] → 2 H+ [cytosol] + Succinate [cytosol]
   Genes: dctA

301. Succinate:aspartate antiporter (periplasm) (SUCASPtpp)
   Succinate [cytosol] + L-Aspartate [periplasm] → L-Aspartate [cytosol] + Succinate [periplasm]
   Genes: dcuA or dcuB or dcuC Closed in the default model.

302. Succintate transport via proton symport (3 H) (periplasm) (SUCCt2_3pp)
   3 H+ [periplasm] + Succinate [periplasm] → 3 H+ [cytosol] + Succinate [cytosol]
   Genes: dcuB or dcuA

303. Succinate transport out via proton antiport (periplasm) (SUCCt3pp)
   Succinate [cytosol] + H+ [periplasm] → H+ [cytosol] + Succinate [periplasm]

304. Tartrate/succinate antiporter (periplasm) (TARTRt7pp)
   Succinate [cytosol] + L-tartrate [periplasm] ⇌ L-tartrate [cytosol] + Succinate [periplasm]
   Genes: ttdT

305. Succinate:fumarate antiporter (periplasm) (SUCFUMtpp)
   Succinate [cytosol] + Fumarate [periplasm] → Fumarate [cytosol] + Succinate [periplasm]
   Genes: dcuB or dcuC or dcuA Closed in the default model.

306. Succinate:malate antiporter (periplasm) (SUCMALtpp)
   Succinate [cytosol] + L-Malate [periplasm] → L-Malate [cytosol] + Succinate [periplasm]
   Genes: dcuA or dcuB or dcuC Closed in the default model.

307. L-malate transport out via proton antiport (periplasm) (MALt3pp)
   L-Malate [cytosol] + H+ [periplasm] → H+ [cytosol] + L-Malate [periplasm]

308. Malate transport via proton symport (2 H) (periplasm) (MALt2_2pp)
   2 H+ [periplasm] + L-Malate [periplasm] → 2 H+ [cytosol] + L-Malate [cytosol]
   Genes: dctA

309. Malate transport via proton symport (3 H) (periplasm) (MALt2_3pp)
   3 H+ [periplasm] + L-Malate [periplasm] → 3 H+ [cytosol] + L-Malate [cytosol]
   Genes: dcuB or dcuA

310. Succinate:D-tartrate antiporter (periplasm) (SUCTARTtpp)
   Succinate [cytosol] + D-tartrate [periplasm] → D-tartrate [cytosol] + Succinate [periplasm]
   Genes: dcuB Closed in the default model.

311. D-carnitine transport via ABC system (periplasm) (CRNDabcpp)
   ATP [cytosol] + H2O [cytosol] + D-Carnitine [periplasm] → ADP [cytosol] + D-Carnitine [cytosol] + H+ [cytosol] + Phosphate [cytosol]
   Genes: proV and proW and proX

312. D-carnitine outward transport (H+ antiport) (CRNDt2rpp)
   D-Carnitine [periplasm] + H+ [periplasm] ⇌ D-Carnitine [cytosol] + H+ [cytosol]
   Genes: proP

313. L-carnitine/D-carnitine antiporter (periplasm) (CRNt8pp)
   D-Carnitine [cytosol] + L-Carnitine [periplasm] → L-Carnitine [cytosol] + D-Carnitine [periplasm]
   Genes: caiT

314. L-cysteine export via ABC system (cytoplasm to periplasm) (CYSabc2pp), EC 3.6.3.21
   ATP [cytosol] + L-Cysteine [cytosol] + H2O [cytosol] → ADP [cytosol] + H+ [cytosol] + Phosphate [cytosol] + L-Cysteine [periplasm]
   Genes: cydC and cydD

315. L-cysteine uptake via ABC system (periplasm) (CYSabcpp), EC 3.6.3.21
   ATP [cytosol] + H2O [cytosol] + L-Cysteine [periplasm] → ADP [cytosol] + L-Cysteine [cytosol] + H+ [cytosol] + Phosphate [cytosol]

316. L-cysteine export via facilitated transport (CYStpp)
   L-Cysteine [cytosol] → L-Cysteine [periplasm]
   Genes: eamB or eamA

317. Formate transport via proton symport (uptake only, periplasm) (FORt2pp)
   Formate [periplasm] + H+ [periplasm] → Formate [cytosol] + H+ [cytosol]
   Genes: focA or focB

318. Formate transport via diffusion (cytoplasm to periplasm) (FORtppi)
   Formate [cytosol] → Formate [periplasm]
   Genes: focA or focB

319. Glutathione export via ABC system (cytoplasm to periplasm) (GTHRDabc2pp)
   ATP [cytosol] + Reduced glutathione [cytosol] + H2O [cytosol] → ADP [cytosol] + H+ [cytosol] + Phosphate [cytosol] + Reduced glutathione [periplasm]
   Genes: cydC and cydD

320. Reduced glutathione via ABC system (periplasm) (GTHRDabcpp)
   ATP [cytosol] + H2O [cytosol] + Reduced glutathione [periplasm] → ADP [cytosol] + Reduced glutathione [cytosol] + H+ [cytosol] + Phosphate [cytosol]
   Genes: gsiA and gsiB and gsiC and gsiD

321. Indole transport via proton symport, irreversible (periplasm) (INDOLEt2pp)
   H+ [cytosol] + Indole [cytosol] → H+ [periplasm] + Indole [periplasm]
   Genes: (acrE and acrF) and tolC

322. Indole transport via proton symport, reversible (periplasm) (INDOLEt2rpp)
   H+ [periplasm] + Indole [periplasm] ⇌ H+ [cytosol] + Indole [cytosol]
   Genes: mtr

323. Lactose transport via proton aniport (periplasm) (LCTSt3ipp)
   Lactose [cytosol] + H+ [periplasm] → H+ [cytosol] + Lactose [periplasm]
   Genes: setB or setA or ydeA

324. Lactose transport via proton symport (periplasm) (LCTStpp)
   H+ [periplasm] + Lactose [periplasm] ⇌ H+ [cytosol] + Lactose [cytosol]
   Genes: lacY

325. Melibiose transport in via symport (periplasm) (MELIBt2pp)
   H+ [periplasm] + Melibiose [periplasm] → H+ [cytosol] + Melibiose [cytosol]
   Genes: melB

326. Melibiose transport in via antiport (periplasm) (MELIBt3ipp)
   Melibiose [cytosol] + H+ [periplasm] → H+ [cytosol] + Melibiose [periplasm]
   Genes: ydeA

327. Spermidine transport via ABC system (periplasm) (SPMDabcpp), EC 3.6.3.31
   ATP [cytosol] + H2O [cytosol] + Spermidine [periplasm] → ADP [cytosol] + H+ [cytosol] + Phosphate [cytosol] + Spermidine [cytosol]
   Genes: (potA and potB and potC and potD) or (ydcS and ydcT and ydcU and ydcV)

328. Spermidine transport out via proton antiport (periplasm) (SPMDt3pp)
   Spermidine [cytosol] + H+ [periplasm] → H+ [cytosol] + Spermidine [periplasm]
   Genes: mdtI and mdtJ

329. L-threonine transport via ABC system (periplasm) (THRabcpp)
   ATP [cytosol] + H2O [cytosol] + L-Threonine [periplasm] → ADP [cytosol] + H+ [cytosol] + Phosphate [cytosol] + L-Threonine [cytosol]
   Genes: livF and livG and livH and livJ and livM

330. L-threonine efflux transport via proton antiport (periplasm) (THRt2pp)
   L-Threonine [cytosol] + H+ [periplasm] → H+ [cytosol] + L-Threonine [periplasm]
   Genes: rhtA or rhtC

331. L-threonine reversible transport via proton symport (periplasm) (THRt2rpp)
   H+ [periplasm] + L-Threonine [periplasm] ⇌ H+ [cytosol] + L-Threonine [cytosol]
   Genes: tdcC

332. L-threonine  via sodium symport (periplasm) (THRt4pp)
   Sodium [periplasm] + L-Threonine [periplasm] → Sodium [cytosol] + L-Threonine [cytosol]
   Genes: sstT